KBase model GCF_000190535.1: Biotin metabolism
Organism: Odoribacter splanchnicus DSM 20712
3 reactions and 3 genes.
The model file names no subsystems; reactions are grouped by the subsystem or pathway that their identifiers have in BiGG, VMH, KEGG or MetaCyc, so a group may be only a fragment of its pathway.

1. 6-Carboxyhexanoyl-CoA:L-alanine C-carboxyhexanoyltransferase (decarboxylating), EC 2.3.1.47
   L-Alanine + H+ + Pimeloyl-CoA => CoA + CO2 + 8-Amino-7-oxononanoate  (cytosol)
   Genes: ODOSP_RS03665
   KEGG R03210

2. S-Adenosyl-L-methionine:8-amino-7-oxononanoate aminotransferase, EC 2.6.1.62
   S-Adenosyl-L-methionine + 8-Amino-7-oxononanoate <=> 7-8-Diaminononanoate + S-Adenosyl-4-methylthio-2-oxobutanoate  (cytosol)
   Genes: ODOSP_RS03670
   KEGG R03231

3. 7,8-Diaminononanoate:carbon-dioxide cyclo-ligase, EC 6.3.3.3
   ATP + CO2 + 7-8-Diaminononanoate => ADP + Phosphate + 3 H+ + Dethiobiotin  (cytosol)
   Genes: ODOSP_RS03175
   KEGG R03182

Genes: ODOSP_RS03670, ODOSP_RS03175, ODOSP_RS03665